Path2Models BMID000000141565: Reactions with no subsystem (part 2 of 3)
Organism: Treponema succinifaciens (strain ATCC 33096 / DSM 2489 / 6091)
464 reactions and 259 genes.

169. MNXR64060_i, EC 2.3.1.179
   a cis,cis-delta13,25-C44:2-[acp] + a malonyl-[acp] <-> a cis,cis-delta15,27-3-oxo-C46:2-[acp] + CO(2) + holo-[acyl-carrier protein]  (intracellular)
   Genes: MetaCyc_GHSS_410_MONOMER

170. MNXR64087_i, EC 2.3.1.179
   a cis,cis-delta17,29-C48:2-[acp] + a malonyl-[acp] <-> a cis,cis-delta19,31-3-oxo-C50:2-[acp] + CO(2) + holo-[acyl-carrier protein]  (intracellular)
   Genes: MetaCyc_GHSS_410_MONOMER

171. MNXR64055_i, EC 2.3.1.179
   a cis,cis-delta17,35-C54:2-[acp] + a malonyl-[acp] <-> a cis,cis-delta19,37-3-oxo-C56:2-[acp] + CO(2) + holo-[acyl-carrier protein]  (intracellular)
   Genes: MetaCyc_GHSS_410_MONOMER

172. MNXR64023_i, EC 2.3.1.179
   a cis,cis-delta7,19-C38:2-[acp] + a malonyl-[acp] <-> a cis,cis-delta9,21-3-oxo-C40:2-[acp] + CO(2) + holo-[acyl-carrier protein]  (intracellular)
   Genes: MetaCyc_GHSS_410_MONOMER

173. MNXR36778_i, EC 2.3.1.179
   a 3-oxo-cis-vaccenoyl-[acp] + CO(2) + holo-[acyl-carrier protein] <-> a palmitoleoyl-[acp] + a malonyl-[acp]  (intracellular)
   Genes: MetaCyc_GHSS_410_MONOMER

174. MNXR62017_i, EC 2.3.1.39
   H(+) + holo-[acyl-carrier protein] + malonyl-CoA <-> CoA + a malonyl-[acp]  (intracellular)
   Genes: MetaCyc_GHSS_408_MONOMER

175. MNXR63417_i, EC 3.1.2.14
   H2O + acyl-[acyl-carrier protein] <-> fatty acid anion + holo-[acyl-carrier protein]  (intracellular)
   Genes: MetaCyc_GHSS_643_MONOMER

176. Acid:CoA ligase (AMP-forming), EC 6.2.1.2
   diphosphate(3-) + AMP + acyl-CoA <-> CoA + ATP + fatty acid anion  (intracellular)
   Genes: MetaCyc_GHSS_1624_MONOMER
   KEGG R00389

177. MNXR63219_i
   H(+) + a 2(R)-hydroperoxy fatty acid <-> CO(2) + H2O + fatty aldehyde  (intracellular)

178. MNXR24112_i, EC 1.2.4.1
   H(+) + pyruvate + a [pyruvate dehydrogenase E2 protein] N6-lipoyl-L-lysine <-> CO(2) + a [pyruvate dehydrogenase E2 protein] N6-S-acetyldihydrolipoyl-L-lysine  (intracellular)

179. MNXR62612_i
   Thiamine diphosphate + a [pyruvate dehydrogenase E2 protein] N6-S-acetyldihydrolipoyl-L-lysine <-> a [pyruvate dehydrogenase E2 protein] N6-lipoyl-L-lysine + 2-Hydroxyethyl-ThPP  (intracellular)

180. MNXR24110_i, EC 1.8.1.4
   H(+) + NADH(2-) + a [pyruvate dehydrogenase E2 protein] N6-lipoyl-L-lysine <-> a [pyruvate dehydrogenase E2 protein] N6-dihydrolipoyl-L-lysine + NAD(+)  (intracellular)

181. MNXR24111_i, EC 2.3.1.12
   CoA + a [pyruvate dehydrogenase E2 protein] N6-S-acetyldihydrolipoyl-L-lysine <-> a [pyruvate dehydrogenase E2 protein] N6-dihydrolipoyl-L-lysine + acetyl-CoA(4-)  (intracellular)

182. MNXR23378_i, EC 1.8.1.4
   H(+) + NADH(2-) + a [glycine-cleavage complex H protein] N6-lipoyl-L-lysine <-> a [glycine-cleavage complex H protein] N6-dihydrolipoyl-L-lysine + NAD(+)  (intracellular)

183. MNXR20390_i, EC 2.1.2.10
   a [glycine-cleavage complex H protein] N6-aminomethyldihydrolipoyl-L-lysine + (6S)-5,6,7,8-tetrahydrofolate <-> a [glycine-cleavage complex H protein] N6-dihydrolipoyl-L-lysine + NH4(+) + (6R)-5,10-methylenetetrahydrofolate  (intracellular)

184. MNXR24226_i
   H(+) + NH4(+) <-> NH4(+)  (intracellular)

185. MNXR62931_i, EC 1.4.3.19
   H(+) + 2-iminoacetate + H2O <-> NH4(+) + glyoxylate  (intracellular)

186. pyridoxal 5'-phosphate synthase (glutamine hydrolyzing), EC 4.3.3.6
   H(+) + pyridoxal 5'-phosphate + 4 H2O + phosphate <-> NH4(+) + D-glyceraldehyde 3-phosphate + D-ribose 5-phosphate  (intracellular)
   Genes: MetaCyc_GHSS_37_MONOMER
   KEGG R10088

187. pyridoxal 5'-phosphate synthase (glutamine hydrolyzing), EC 4.3.3.6
   H(+) + pyridoxal 5'-phosphate + 3 H2O + L-glutamate + phosphate <-> L-glutamine zwitterion + D-glyceraldehyde 3-phosphate + D-ribose 5-phosphate  (intracellular)
   Genes: MetaCyc_GHSS_37_MONOMER
   KEGG R10089

188. MNXR36807_i, EC 2.6.1.50
   1-ammonio-1-deoxy-scyllo-inositol + 2-oxoglutaramate <-> L-glutamine zwitterion + 2D-2,3,5/4,6-pentahydroxycyclohexanone  (intracellular)
   Genes: MetaCyc_GHSS_1025_MONOMER

189. MNXR63614_i, EC 6.3.5.11
   2 H2O + 2 ATP + 2 L-glutamine zwitterion + cobyrinate <-> 3 H(+) + 2 ADP + 2 L-glutamate + 2 phosphate + cob(II)yrinic acid a,c diamide(4-)  (intracellular)
   Genes: MetaCyc_GHSS_2773_MONOMER or MetaCyc_GHSS_1575_MONOMER or MetaCyc_GHSS_1750_MONOMER or MetaCyc_GHSS_2100_MONOMER or MetaCyc_GHSS_2535_MONOMER

190. MNXR37935_i, EC 6.3.2.17
   a 5,10-methylene-tetrahydrofolate + ATP + L-glutamate <-> a 5,10-methylene-tetrahydrofolate + ADP + phosphate  (intracellular)
   Genes: MetaCyc_GHSS_1285_MONOMER

191. MNXR37110_i, EC 6.3.2.17
   ATP + an N10-formyl-tetrahydrofolate + L-glutamate <-> ADP + an N10-formyl-tetrahydrofolate + phosphate  (intracellular)
   Genes: MetaCyc_GHSS_1285_MONOMER

192. MNXR22734_i, EC 6.3.4.3
   ADP + an N10-formyl-tetrahydrofolate + phosphate <-> a tetrahydrofolate-glutamate + ATP + formate  (intracellular)
   Genes: MetaCyc_GHSS_837_MONOMER

193. glycinamide ribonucleotide transformylase, EC 2.1.2.-
   H(+) + N(2)-formyl-N(1)-(5-phospho-D-ribosyl)glycinamide(2-) + ADP + phosphate <-> ATP + formate + N(1)-(5-phospho-D-ribosyl)glycinamide(1-)  (intracellular)
   KEGG R06974

194. Formyl-L-methionyl peptide amidohydrolase, EC 3.5.1.88
   H2O + formyl-L-methionyl peptide <-> H(+) + formate + methionyl peptide  (intracellular)
   Genes: MetaCyc_GHSS_73_MONOMER
   KEGG R05635

195. MNXR57577_i, EC 4.1.99.17
   3 H(+) + 5'-deoxyadenosine + formate + L-methionine zwitterion + 4-amino-2-methyl-5-phosphonatomethylpyrimidine(2-) + carbon monoxide <-> S-adenosyl-L-methionine + 5-amino-1-(5-phosphonato-D-ribosyl)imidazol-3-ium  (intracellular)

196. MNXR20781_i, EC 1.97.1.-
   S-adenosyl-L-methionine + an inactive ribonucleoside triphosphate reductase <-> an active ribonucleoside triphosphate reductase + 5'-deoxyadenosine + L-methionine zwitterion  (intracellular)
   Genes: MetaCyc_GHSS_148_MONOMER

197. MNXR24120_i, EC 2.4.99.17
   2 H(+) + an epoxyqueuosine34 in tRNA + adenine + L-methionine zwitterion <-> a 7-aminomethyl-7-deazaguanosine34 in tRNA + S-adenosyl-L-methionine  (intracellular)
   Genes: MetaCyc_GHSS_1077_MONOMER

198. MNXR63854_i, EC 2.4.2.29
   7-ammoniomethyl-7-deazaguanine + a guanine34 in tRNA <-> a 7-aminomethyl-7-deazaguanosine34 in tRNA + guanine  (intracellular)
   Genes: MetaCyc_GHSS_2123_MONOMER

199. MNXR62085_i, EC 2.4.2.29
   H(+) + queuine + a guanine34 in tRNA <-> guanine + queuosine at position 34 of a tRNA  (intracellular)
   Genes: MetaCyc_GHSS_2123_MONOMER

200. MNXR49556_i
   an epoxyqueuosine34 in tRNA <-> queuosine at position 34 of a tRNA  (intracellular)

201. MNXR21572_i, EC 2.1.1.170
   N7-methylguanine527 in 16S rRNA + S-adenosyl-L-homocysteine <-> guanine527 in 16S rRNA + S-adenosyl-L-methionine  (intracellular)
   Genes: MetaCyc_GHSS_62_MONOMER

202. MNXR61903_i, EC 2.1.1.80
   S-adenosyl-L-methionine + peptidyl-glutamate <-> a protein-L-glutamate--O5-methyl-ester + S-adenosyl-L-homocysteine  (intracellular)
   Genes: MetaCyc_GHSS_1654_MONOMER or MetaCyc_GHSS_2251_MONOMER

203. MNXR57386_i, EC 2.1.1.171
   H(+) + N2-methylguanine966 in 16S rRNA + S-adenosyl-L-homocysteine <-> guanine966 in 16S rRNA + S-adenosyl-L-methionine  (intracellular)
   Genes: MetaCyc_GHSS_1251_MONOMER or MetaCyc_GHSS_2596_MONOMER

204. R02961, EC 2.1.1.72
   H(+) + DNA-6-Methyl-Amino-Purines + S-adenosyl-L-homocysteine <-> DNA-Adenines + S-adenosyl-L-methionine  (intracellular)
   Genes: MetaCyc_GHSS_198_MONOMER or MetaCyc_GHSS_676_MONOMER or MetaCyc_GHSS_677_MONOMER or MetaCyc_GHSS_1135_MONOMER or MetaCyc_GHSS_2200_MONOMER
   KEGG R02961

205. MNXR24845_i, EC 2.1.1.33
   S-adenosyl-L-homocysteine + N7-methylguanine46 in tRNA <-> guanine46 in tRNA + S-adenosyl-L-methionine  (intracellular)
   Genes: MetaCyc_GHSS_1098_MONOMER

206. MNXR49698_i, EC 2.1.1.-
   S-adenosyl-L-homocysteine + a methylated methyl acceptor <-> S-adenosyl-L-methionine + a demethylated methyl acceptor  (intracellular)

207. MNXR57541_i, EC 2.1.1.221
   H(+) + S-adenosyl-L-homocysteine + N1-methylguanine9 in tRNA <-> guanine9 in tRNA + S-adenosyl-L-methionine  (intracellular)
   Genes: MetaCyc_GHSS_1006_MONOMER

208. MNXR57540_i, EC 2.1.1.228
   H(+) + S-adenosyl-L-homocysteine + N1-methylguanine37 in tRNA <-> guanine37 in tRNA + S-adenosyl-L-methionine  (intracellular)
   Genes: MetaCyc_GHSS_1006_MONOMER

209. MNXR24116_i
   H(+) + S-adenosyl-L-homocysteine + a [protein]-N5-methyl-L-glutamine <-> S-adenosyl-L-methionine + a [protein]-L-glutamine  (intracellular)
   Genes: MetaCyc_GHSS_987_MONOMER

210. MNXR6043_i, EC 2.1.1.107
   S-adenosyl-L-homocysteine + precorrin-2(7-) <-> S-adenosyl-L-methionine + precorrin-1(8-)  (intracellular)
   Genes: MetaCyc_GHSS_2461_MONOMER

211. S-adenosyl-L-methionine:fluoride adenosyltransferase, EC 2.5.1.63
   5'-deoxy-5'-fluoroadenosine + L-methionine zwitterion <-> S-adenosyl-L-methionine + fluoride  (intracellular)
   KEGG R09637

212. MNXR61744_i, EC 3.4.11.18
   H2O + a protein with N-terminal methionine <-> L-methionine zwitterion + a peptide  (intracellular)
   Genes: MetaCyc_GHSS_397_MONOMER

213. MNXR61786_i, EC 3.4.21.89
   H2O + a peptide with a leader sequence <-> a leader sequence + a peptide  (intracellular)
   Genes: MetaCyc_GHSS_377_MONOMER

214. MNXR61739_i, EC 3.4.11.1, 3.4.11.14, 3.4.11.16, 3.4.11.9, 3.4.16.5, 3.4.17.1, 3.4.17.18, 3.4.17.19
   H2O + a peptide <-> an L-amino acid + a peptide  (intracellular)
   Genes: MetaCyc_GHSS_77_MONOMER

215. MNXR61746_i, EC 3.4.11.4
   H2O + tripeptide <-> an L-amino acid + dipeptide  (intracellular)
   Genes: MetaCyc_GHSS_173_MONOMER

216. MNXR62447_i, EC 3.4.24.84
   a peptide + a protein c-terminal S-farnesyl-L-cysteine <-> a protein S-farnesyl-L-cysteine  (intracellular)
   Genes: MetaCyc_GHSS_61_MONOMER

217. MNXR61742_i, EC 3.4.11.15, 3.4.11.20, 3.4.11.21, 3.4.11.3, 3.4.11.6, 3.4.18.1, 3.4.21.-, 3.4.21.1, 3.4.21.10, 3.4.21.100, 3.4.21.102, 3.4.21.103, 3.4.21.106, 3.4.21.107, 3.4.21.108, 3.4.21.109, 3.4.21.112, 3.4.21.117, 3.4.21.118, 3.4.21.12, 3.4.21.19, 3.4.21.2, 3.4.21.20, 3.4.21.25, 3.4.21.26, 3.4.21.3, 3.4.21.34, 3.4.21.35, 3.4.21.36, 3.4.21.37, 3.4.21.39, 3.4.21.4, 3.4.21.48, 3.4.21.49, 3.4.21.50, 3.4.21.53, 3.4.21.57, 3.4.21.59, 3.4.21.61, 3.4.21.62, 3.4.21.63, 3.4.21.64, 3.4.21.65, 3.4.21.66, 3.4.21.67, 3.4.21.70, 3.4.21.71, 3.4.21.76, 3.4.21.78, 3.4.21.79, 3.4.21.80, 3.4.21.81, 3.4.21.82, 3.4.21.90, 3.4.21.91, 3.4.21.92, 3.4.21.93, 3.4.21.94, 3.4.21.96, 3.4.21.97, 3.4.21.99, 3.4.22.1, 3.4.22.10, 3.4.22.15, 3.4.22.16, 3.4.22.2, 3.4.22.25, 3.4.22.27, 3.4.22.3, 3.4.22.30, 3.4.22.31, 3.4.22.32, 3.4.22.33, 3.4.22.34, 3.4.22.35, 3.4.22.37, 3.4.22.38, 3.4.22.39, 3.4.22.41, 3.4.22.42, 3.4.22.43, 3.4.22.44, 3.4.22.46, 3.4.22.47, 3.4.22.48, 3.4.22.50, 3.4.22.51, 3.4.22.52, 3.4.22.6, 3.4.22.67, 3.4.22.7, 3.4.22.8, 3.4.23.1, 3.4.23.12, 3.4.23.16, 3.4.23.18, 3.4.23.19, 3.4.23.2, 3.4.23.20, 3.4.23.21, 3.4.23.22, 3.4.23.23, 3.4.23.24, 3.4.23.25, 3.4.23.26, 3.4.23.28, 3.4.23.29, 3.4.23.3, 3.4.23.30, 3.4.23.31, 3.4.23.32, 3.4.23.34, 3.4.23.40, 3.4.23.41, 3.4.23.42, 3.4.23.44, 3.4.23.47, 3.4.23.49, 3.4.23.5, 3.4.24.1, 3.4.24.11, 3.4.24.12, 3.4.24.15, 3.4.24.17, 3.4.24.18, 3.4.24.20, 3.4.24.21, 3.4.24.22, 3.4.24.23, 3.4.24.24, 3.4.24.25, 3.4.24.26, 3.4.24.27, 3.4.24.28, 3.4.24.29, 3.4.24.30, 3.4.24.31, 3.4.24.33, 3.4.24.34, 3.4.24.35, 3.4.24.36, 3.4.24.37, 3.4.24.38, 3.4.24.39, 3.4.24.40, 3.4.24.41, 3.4.24.42, 3.4.24.43, 3.4.24.44, 3.4.24.45, 3.4.24.46, 3.4.24.47, 3.4.24.48, 3.4.24.49, 3.4.24.50, 3.4.24.51, 3.4.24.52, 3.4.24.53, 3.4.24.54, 3.4.24.6, 3.4.24.60, 3.4.24.61, 3.4.24.62, 3.4.24.63, 3.4.24.65, 3.4.24.66, 3.4.24.67, 3.4.24.69, 3.4.24.72, 3.4.24.73, 3.4.24.74, 3.4.24.78, 3.4.24.81, 3.4.24.83, 3.4.24.85, 3.4.25.1, 5.3.4.1
   protein polypeptide chain <-> a peptide  (intracellular)
   Genes: MetaCyc_GHSS_1048_MONOMER or MetaCyc_GHSS_1525_MONOMER or MetaCyc_GHSS_634_MONOMER or MetaCyc_GHSS_1332_MONOMER

218. MNXR61811_i, EC 3.4.24.64
   a mitochondrial preprotein including a mitochondrial targeting sequence <-> a processed mitochondrial protein + a peptide  (intracellular)
   Genes: MetaCyc_GHSS_2127_MONOMER

219. MNXR61809_i, EC 3.4.24.57
   H2O + a O-sialoglycoprotein <-> a peptide  (intracellular)
   Genes: MetaCyc_GHSS_2097_MONOMER

220. MNXR37108_i, EC 6.3.2.17
   a tetrahydrofolate-glutamate + ATP + L-glutamate <-> a tetrahydrofolate-glutamate + ADP + phosphate  (intracellular)
   Genes: MetaCyc_GHSS_1285_MONOMER

221. fluoroacetaldehyde:NAD+ oxidoreductase, EC 1.2.1.69
   H2O + fluoroacetaldehyde + NAD(+) <-> 2 H(+) + NADH(2-) + fluoroacetate  (intracellular)
   KEGG R07156

222. MNXR22348_i
   NADH(2-) + H2O <-> (6S)-6beta-hydroxy-1,4,5,6-tetrahydronicotinamide adenine dinucleotide  (intracellular)

223. MNXR22349_i
   NADH(2-) + H2O <-> (6R)-6beta-hydroxy-1,4,5,6-tetrahydronicotinamide adenine dinucleotide  (intracellular)

224. 2-Acetolactate pyruvate-lyase (carboxylating), EC 2.2.1.6
   pyruvate + 2-Hydroxyethyl-ThPP <-> H(+) + 2-acetyllactate + Thiamine diphosphate  (intracellular)
   Genes: ilvN or ilvB or ilvB
   KEGG R03050, R04672

225. MNXR57101_i, EC 2.7.6.2
   H(+) + AMP + Thiamine diphosphate <-> ATP + thiamine(1+)  (intracellular)
   Genes: MetaCyc_GHSS_1240_MONOMER

226. MNXR5047_i, EC 3.1.3.2
   H2O + thiamine(1+) monophosphate(2-) <-> thiamine(1+) + phosphate  (intracellular)
   Genes: MetaCyc_GHSS_1381_MONOMER or MetaCyc_GHSS_34_MONOMER

227. MNXR20389_i, EC 1.4.4.2
   glycine + a [glycine-cleavage complex H protein] N6-lipoyl-L-lysine <-> a [glycine-cleavage complex H protein] N6-aminomethyldihydrolipoyl-L-lysine + CO(2)  (intracellular)

228. MNXR62641_i, EC 2.5.1.3
   2 H(+) + 2-Methyl-4-amino-5-hydroxymethylpyrimidine diphosphate + (R,Z)- 2-(2-carboxy-4-methylthiazol-5(2H)-ylidene)ethyl phosphate <-> diphosphate(3-) + CO(2) + thiamine(1+) monophosphate(2-)  (intracellular)
   Genes: MetaCyc_GHSS_816_MONOMER

229. MNXR62640_i, EC 2.5.1.3
   2 H(+) + 2-Methyl-4-amino-5-hydroxymethylpyrimidine diphosphate + 2-(2-carboxy-4-methylthiazol-5-yl)ethyl phosphate <-> diphosphate(3-) + CO(2) + thiamine(1+) monophosphate(2-)  (intracellular)
   Genes: MetaCyc_GHSS_816_MONOMER

230. RXN66-483
   a 2-methyl branched 2,3,4-saturated fatty acid: + CoA + ATP <-> a 2-methyl branched 2,3,4-saturated fatty acyl-CoA: + diphosphate(3-) + AMP  (intracellular)
   Genes: MetaCyc_GHSS_163_MONOMER

231. MNXR2015_i, EC 6.2.1.3
   diphosphate(3-) + AMP + linoleoyl-CoA(4-) <-> CoA + linoleate + ATP  (intracellular)
   Genes: MetaCyc_GHSS_163_MONOMER

232. MNXR64141_i, EC 6.2.1.-
   diphosphate(3-) + AMP + a 3-methyl-branched 2,3,4-saturated fatty acyl-CoA <-> CoA + ATP + a 3-methyl-branched 2,3,4-saturated fatty acid  (intracellular)
   Genes: MetaCyc_GHSS_163_MONOMER

233. MNXR24017_i, EC 2.7.7.73
   diphosphate(3-) + a carboxy-adenylated-[ThiS sulfur-carrier protein] <-> a ThiS sulfur-carrier protein + ATP  (intracellular)

234. MNXR24802_i, EC 2.8.1.10
   2-iminoacetate + 1-deoxy-D-xylulose 5-phosphate(2-) + a thiocarboxy-adenylated-[ThiS-Protein] <-> a ThiS sulfur-carrier protein + 2 H2O + (R,Z)- 2-(2-carboxy-4-methylthiazol-5(2H)-ylidene)ethyl phosphate  (intracellular)

235. MNXR22341_i, EC 6.2.1.3
   diphosphate(3-) + AMP + 3-[(3aS,4S,7aS)-7a-methyl-1,5-dioxo-octahydro-1H-inden-4-yl]propanoyl-CoA <-> CoA + ATP + 9,17-dioxo-1,2,3,4,10,19-hexanorandrostan-5-oate  (intracellular)
   Genes: MetaCyc_GHSS_163_MONOMER

236. MNXR55347_i, EC 6.2.1.3
   diphosphate(3-) + AMP + α-linolenoyl-CoA <-> CoA + ATP + alpha-linolenate  (intracellular)
   Genes: MetaCyc_GHSS_163_MONOMER

237. MNXR24126_i
   diphosphate(3-) + AMP + a tRNA 2-thiouridine34 + a [TusE sulfur carrier protein]-L-cysteine <-> a tRNA uridine34 + a [TusE sulfur carrier protein]-S-sulfanylcysteine + ATP  (intracellular)
   Genes: MetaCyc_GHSS_363_MONOMER

238. MNXR61858_i, EC 6.2.1.3
   diphosphate(3-) + AMP + a 2,3,4-saturated fatty acyl CoA <-> CoA + ATP + a 2,3,4-saturated fatty acid  (intracellular)
   Genes: MetaCyc_GHSS_163_MONOMER

239. MNXR62670_i, EC 6.2.1.3
   2 H(+) + 3-oxocholest-4-en-26-oate + CoA + ATP <-> diphosphate(3-) + AMP + 3-oxocholest-4-en-26-oyl-CoA  (intracellular)
   Genes: MetaCyc_GHSS_163_MONOMER

240. MNXR62726_i, EC 6.2.1.3
   diphosphate(3-) + AMP + eicosapentaenoyl-CoA <-> CoA + all-cis-5,8,11,14,17-icosapentaenoate + ATP  (intracellular)
   Genes: MetaCyc_GHSS_163_MONOMER

241. MNXR1994_i, EC 6.2.1.3
   caprate + CoA + ATP <-> diphosphate(3-) + AMP + decanoyl-CoA  (intracellular)

242. MNXR64149_i, EC 6.2.1.-
   diphosphate(3-) + AMP + a straight chain 2,3,4-saturated fatty acyl CoA <-> CoA + ATP + a straight chain 2,3,4-saturated fatty acid  (intracellular)

243. MNXR2041_i, EC 6.2.1.2, 6.2.1.3
   diphosphate(3-) + AMP + octanoyl-CoA(4-) <-> CoA + ATP + octanoate  (intracellular)

244. RXN66-480
   phytenate: C20H37O2 + ATP + CoA <-> phytenoyl-CoA: C41H68N7O17P3S + AMP + diphosphate(3-)  (intracellular)
   Genes: MetaCyc_GHSS_163_MONOMER

245. MNXR63196_i, EC 6.3.4.19
   2 H(+) + diphosphate(3-) + AMP + a [tRNAIle2]-2-lysidine34 <-> a [tRNAIle2]-cytidine34 + ATP + L-lysinium(1+)  (intracellular)
   Genes: MetaCyc_GHSS_1864_MONOMER

246. RXN66-484
   pristanate + CoA + ATP <-> pristanoyl-CoA + diphosphate(3-) + AMP  (intracellular)

247. diphosphate phosphohydrolase, EC 3.6.1.1
   H(+) + 2 phosphate <-> diphosphate(3-) + H2O  (intracellular)
   Genes: MetaCyc_GHSS_449_MONOMER
   KEGG R00004

248. MNXR55353_i, EC 6.2.1.3
   diphosphate(3-) + (Z)-15-tetracosenoyl-CoA + AMP <-> CoA + ATP + nervonate  (intracellular)
   Genes: MetaCyc_GHSS_163_MONOMER

249. MNXR63935_i, EC 2.5.1.75
   Dimethylallyl diphosphate + polynucleotide <-> diphosphate(3-) + a tRNA containing N6-dimethylallyladenosine  (intracellular)
   Genes: MetaCyc_GHSS_1592_MONOMER or MetaCyc_GHSS_1700_MONOMER

250. MNXR20784_i, EC 6.3.4.5
   H(+) + canavaninosuccinate + diphosphate(3-) + AMP <-> O-ureidohomoserine + ATP + L-aspartate(1-)  (intracellular)
   Genes: MetaCyc_GHSS_981_MONOMER

251. MNXR63932_i, EC 2.7.7.41
   H(+) + a 1,2-diacylglycerol-3-phosphate + CTP(3-) <-> diphosphate(3-) + a CDP-2,3,4-saturated-diacylglycerol  (intracellular)
   Genes: MetaCyc_GHSS_418_MONOMER or MetaCyc_GHSS_1226_MONOMER

252. CTP:N-acylneuraminate cytidylyltransferase, EC 2.7.7.43
   diphosphate(3-) + CMP-N-acyl-beta-neuraminate <-> N-acylneuraminate + CTP(3-)  (intracellular)
   Genes: MetaCyc_GHSS_1197_MONOMER
   KEGG R02599

253. MNXR24363_i
   H2O + dCTP(3-) + an oxidized flavodoxin <-> a reduced flavodoxin + CTP(3-)  (intracellular)

254. MNXR24366_i
   H2O + dGTP(3-) + an oxidized flavodoxin <-> a reduced flavodoxin + GTP  (intracellular)

255. MNXR24364_i
   H2O + an oxidized flavodoxin + dUTP(3-) <-> UTP (3-) + a reduced flavodoxin  (intracellular)

256. MNXR24365_i
   H2O + dATP + an oxidized flavodoxin <-> ATP + a reduced flavodoxin  (intracellular)

257. Deoxynucleoside triphosphate:DNA deoxynucleotidyltransferase, EC 2.7.7.31, 2.7.7.49, 2.7.7.7
   2'-deoxyribonucleoside triphosphate + DNA <-> diphosphate(3-) + DNA  (intracellular)
   Genes: MetaCyc_GHSS_456_MONOMER or MetaCyc_GHSS_2318_MONOMER or MetaCyc_GHSS_2_MONOMER or MetaCyc_GHSS_478_MONOMER or MetaCyc_GHSS_1094_MONOMER or MetaCyc_GHSS_2104_MONOMER
   KEGG R00379

258. MNXR36856_i, EC 3.1.21.3
   ATP + DNA <-> ADP + a double stranded DNA with 5'-terminal phosphate + phosphate  (intracellular)
   Genes: MetaCyc_GHSS_528_MONOMER or MetaCyc_GHSS_591_MONOMER or MetaCyc_GHSS_1111_MONOMER or MetaCyc_GHSS_1136_MONOMER

259. MNXR61646_i, EC 3.1.21.4, 3.1.21.5
   H2O + DNA <-> a double stranded DNA with 5'-terminal phosphate  (intracellular)
   Genes: MetaCyc_GHSS_702_MONOMER or MetaCyc_GHSS_712_MONOMER or MetaCyc_GHSS_1734_MONOMER or MetaCyc_GHSS_2029_MONOMER

260. MNXR61655_i, EC 3.1.26.4
   H2O + a RNA-DNA hybrid <-> DNA + a nucleoside monophosphate  (intracellular)
   Genes: MetaCyc_GHSS_236_MONOMER or MetaCyc_GHSS_1907_MONOMER

261. MNXR36848_i, EC 3.1.13.1
   a nucleoside monophosphate <-> RNase II degradation substrate mRNA  (intracellular)
   Genes: MetaCyc_GHSS_1289_MONOMER or MetaCyc_GHSS_1899_MONOMER

262. MNXR38004_i, EC 3.1.13.1
   a nucleoside monophosphate <-> mutated tRNA  (intracellular)
   Genes: MetaCyc_GHSS_1899_MONOMER

263. MNXR37998_i, EC 3.1.13.1
   a tRNA precursor with a 5' extension and a long 3' trailer <-> a tRNA precursor with a 5' extension and a short 3' extension + a nucleoside monophosphate  (intracellular)
   Genes: MetaCyc_GHSS_1289_MONOMER or MetaCyc_GHSS_1899_MONOMER

264. MNXR24313_i, EC 3.1.26.12
   a polycistronic tRNA precursor <-> a tRNA precursor with a 5' extension and a short 3' extension + a polycistronic tRNA precursor  (intracellular)
   Genes: MetaCyc_GHSS_1289_MONOMER

265. MNXR19665_i, EC 3.1.26.5
   a tRNA precursor with a 5' extension and a short 3' extension <-> a single-stranded RNA + a tRNA precursor with a short 3' extension  (intracellular)
   Genes: MetaCyc_GHSS_1289_MONOMER

266. MNXR19663_i, EC 3.1.26.3
   RNase III mRNA processing substrate <-> RNase III processing product mRNA + 2 a single-stranded RNA  (intracellular)
   Genes: MetaCyc_GHSS_155_MONOMER or MetaCyc_GHSS_1289_MONOMER or MetaCyc_GHSS_1238_MONOMER

267. MNXR19661_i, EC 3.1.26.12
   RNase E degradation substrate mRNA <-> a single-stranded RNA  (intracellular)
   Genes: MetaCyc_GHSS_1289_MONOMER

268. MNXR24321_i, EC 3.1.26.12
   RNase E mRNA processing substrate <-> RNase E processing product mRNA + a single-stranded RNA  (intracellular)
   Genes: MetaCyc_GHSS_1289_MONOMER

269. MNXR24322_i, EC 3.1.26.12
   5S rRNA + 2 a single-stranded RNA <-> 9S rRNA  (intracellular)
   Genes: MetaCyc_GHSS_1289_MONOMER

270. MNXR24308_i, EC 3.1.26.5
   a tRNA precursor with a 5' extension <-> a single-stranded RNA + an uncharged tRNA  (intracellular)
   Genes: MetaCyc_GHSS_1289_MONOMER

271. MNXR24323_i, EC 3.1.26.12
   RNase G degradation substrate mRNA <-> 2 a single-stranded RNA  (intracellular)
   Genes: MetaCyc_GHSS_1289_MONOMER

272. MNXR38002_i, EC 3.1.13.5
   a tRNA precursor with a short 3' extension <-> an uncharged tRNA + a nucleoside monophosphate  (intracellular)

273. MNXR38000_i, EC 2.7.7.56
   ribonucleoside diphosphate + an uncharged tRNA <-> a tRNA precursor with a short 3' extension + phosphate  (intracellular)

274. MNXR37944_i, EC 3.1.13.1
   a tRNA precursor with a 5' extension and a long 3' trailer <-> a tRNA precursor with a 5' extension + a nucleoside monophosphate  (intracellular)
   Genes: MetaCyc_GHSS_1899_MONOMER

275. MNXR37999_i, EC 2.7.7.56
   ribonucleoside diphosphate + a tRNA precursor with a 5' extension <-> a tRNA precursor with a 5' extension and a short 3' extension + phosphate  (intracellular)

276. MNXR38001_i, EC 3.1.13.5
   a tRNA precursor with a 5' extension and a short 3' extension <-> a tRNA precursor with a 5' extension + a nucleoside monophosphate  (intracellular)

277. MNXR61637_i, EC 3.1.11.6
   H2O + single-stranded DNA <-> a single-stranded oligodeoxyribonucleotide + a nucleoside monophosphate  (intracellular)
   Genes: MetaCyc_GHSS_1194_MONOMER

278. MNXR24306_i, EC 3.1.26.12
   a polycistronic tRNA precursor <-> a polycistronic tRNA precursor + a tRNA precursor with a 5' extension and a long 3' trailer  (intracellular)
   Genes: MetaCyc_GHSS_1289_MONOMER

279. GTP:GTP guanylyltransferase, EC 2.7.7.65
   2 diphosphate(3-) + c-di-GMP(2-) <-> 2 GTP  (intracellular)
   Genes: MetaCyc_GHSS_1440_MONOMER or MetaCyc_GHSS_2084_MONOMER or MetaCyc_GHSS_2259_MONOMER or MetaCyc_GHSS_2354_MONOMER or MetaCyc_GHSS_2541_MONOMER
   KEGG R08057

280. MNXR64146_i, EC 6.2.1.-
   diphosphate(3-) + AMP + a (R)-2-hydroxy straight chain 2,3,4-saturated fatty acyl CoA <-> CoA + ATP + a (R)-2-hydroxy straight chain 2,3,4-saturated fatty acid  (intracellular)

281. MNXR62071_i, EC 2.7.7.19
   ATP + messenger RNA <-> diphosphate(3-) + messenger RNA  (intracellular)
   Genes: MetaCyc_GHSS_1239_MONOMER or MetaCyc_GHSS_1384_MONOMER

282. MNXR62383_i, EC 2.5.1.-
   Geranylgeranyl diphosphate + 3 Isopentenyl diphosphate <-> 3 diphosphate(3-) + all-trans-Heptaprenyl diphosphate  (intracellular)
   Genes: MetaCyc_GHSS_831_MONOMER

283. MNXR14612_i, EC 2.7.7.48, 2.7.7.6
   diphosphate(3-) + RNA <-> RNA + ribonucleoside triphosphate  (intracellular)
   Genes: MetaCyc_GHSS_2485_MONOMER or MetaCyc_GHSS_2514_MONOMER or MetaCyc_GHSS_2515_MONOMER

284. MNXR61660_i, EC 3.1.27.1, 3.1.27.5
   RNA + H2O <-> a 3' phosphooligonucleotide + nucleoside 3'-phosphate  (intracellular)
   Genes: MetaCyc_GHSS_1899_MONOMER or MetaCyc_GHSS_1289_MONOMER

285. Nucleoside-2',3'-cyclic-phosphate 3'-nucleotidohydrolase, EC 3.1.4.16
   H2O + a nucleoside 2',3'-cyclic phosphate <-> H(+) + nucleoside 3'-phosphate  (intracellular)
   Genes: MetaCyc_GHSS_1011_MONOMER
   KEGG R03423

286. MNXR17217_i, EC 2.7.7.56, 2.7.7.8
   RNA + ribonucleoside diphosphate <-> RNA + phosphate  (intracellular)
   Genes: MetaCyc_GHSS_2128_MONOMER

287. 2'-Deoxyribonucleoside triphosphate:oxydized-thioredoxin 2'-oxidoreductase, EC 1.17.4.2
   thioredoxin + ribonucleoside triphosphate <-> thioredoxin disulfide + H2O + 2'-deoxyribonucleoside triphosphate  (intracellular)
   Genes: MetaCyc_GHSS_147_MONOMER
   KEGG R04315

288. ATP:nucleoside-diphosphate phosphotransferase, EC 2.7.4.6
   H(+) + ATP + ribonucleoside diphosphate <-> ribonucleoside triphosphate + ADP  (intracellular)
   Genes: MetaCyc_GHSS_413_MONOMER
   KEGG R00331

289. NTP phosphohydrolase, EC 3.6.1.15, 3.6.4.13
   H2O + ribonucleoside triphosphate <-> 2 H(+) + ribonucleoside diphosphate + phosphate  (intracellular)
   Genes: MetaCyc_GHSS_1464_MONOMER
   KEGG R02319

290. MNXR63945_i, EC 3.1.7.2
   H(+) + diphosphate(3-) + GTP <-> H(+) + guanosine 3'-diphosphate 5'-triphosphate + H2O  (intracellular)
   Genes: MetaCyc_GHSS_2182_MONOMER

291. MNXR20176_i, EC 6.3.4.15
   a biotinylated [BCCP monomer] + diphosphate(3-) + AMP <-> a [biotin-carboxyl-carrier protein monomer] + ATP + biotin  (intracellular)
   Genes: MetaCyc_GHSS_87_MONOMER or MetaCyc_GHSS_2262_MONOMER

292. MNXR63861_i, EC 2.8.3.-
   propionate + succinyl-CoA <-> succinate(2-) + propanoyl-CoA  (intracellular)

293. MNXR52112_i, EC 1.3.5.4
   succinate(2-) + a menaquinone <-> a menaquinol + fumarate(2-)  (intracellular)
   Genes: MetaCyc_GHSS_1350_MONOMER

294. MNXR63934_i, EC 1.3.5.3
   protoporphyrinogen(2-) + 3 a menaquinone <-> 3 a menaquinol + Protoporphyrin  (intracellular)

295. MNXR22505_i, EC 4.3.2.1
   L-canavanine + fumarate(2-) <-> canavaninosuccinate  (intracellular)
   Genes: MetaCyc_GHSS_444_MONOMER

296. MNXR22800_i
   2 a biotinylated [BCCP monomer] <-> a biotinylated [BCCP dimer]  (intracellular)

297. MNXR57496_i, EC 1.11.1.11
   H(+) + ascorbate + L-dehydroascorbate <-> 2 Ascorbate radical  (intracellular)

298. MNXR56782_i, EC 1.11.1.11
   2 H2O + 2 Ascorbate radical <-> 2 H(+) + 2 ascorbate + hydrogen peroxide  (intracellular)

299. MNXR22154_i, EC 1.11.1.11
   H(+) + 2 ascorbate + hydrogen peroxide <-> ascorbate + 2 H2O + L-dehydroascorbate  (intracellular)

300. MNXR22392_i
   H(+) + H2O + L-dehydroascorbate <-> dehydroascorbate (bicyclic form)  (intracellular)

301. MNXR22391_i
   H(+) + 2,3-diketogulonate <-> dehydroascorbate (bicyclic form)  (intracellular)

302. MNXR22393_i
   3 H(+) + L-threonate + oxalate(2-) <-> hydrogen peroxide + dehydroascorbate (bicyclic form)  (intracellular)

303. MNXR22397_i
   3 H(+) + cyclic-2,3-O-oxalyl-L-threonate <-> dehydroascorbate (bicyclic form)  (intracellular)

304. MNXR49832_i, EC 2.8.1.7
   L-cysteine zwitterion + a [ThiI sulfur-carrier protein]-L-cysteine <-> a [ThiI sulfur-carrier protein]-S-sulfanylcysteine + L-alanine zwitterion  (intracellular)
   Genes: MetaCyc_GHSS_1547_MONOMER or MetaCyc_GHSS_1682_MONOMER or MetaCyc_GHSS_1905_MONOMER

305. MNXR24016_i
   a ThiI sulfur-carrier protein + AMP + a thiocarboxy-adenylated-[ThiS-Protein] <-> a [ThiI sulfur-carrier protein]-S-sulfanylcysteine + a carboxy-adenylated-[ThiS sulfur-carrier protein]  (intracellular)

306. MNXR23192_i
   H(+) + HSO(3)(-) <-> HSO(3)(-)  (intracellular)

307. 3-isopropylmalate dehydratase, EC 4.2.1.33
   (2S)-2-isopropylmalate(2-) <-> (2R,3S)-3-isopropylmalate(2-)  (intracellular)
   Genes: TRESU_RS07020 or TRESU_RS07025 or MetaCyc_GHSS_545_MONOMER
   KEGG R10170

308. MNXR21667_i, EC 2.4.2.1
   5'-chloro-5'-deoxyadenosine + phosphate <-> 5-chloro-5-deoxyribose 1-phosphate + adenine  (intracellular)
   Genes: MetaCyc_GHSS_1890_MONOMER

309. MNXR21687_i, EC 2.4.2.1
   5'-deoxy-5'-fluoroadenosine + phosphate <-> 5-fluoro-5-deoxy-D-ribose-1-phosphate + adenine  (intracellular)
   Genes: MetaCyc_GHSS_1890_MONOMER